iUMN146_1321 (pascalaldo/bigg_models_data): Transport, Outer Membrane
Organism: an organism or community that the file does not name
46 reactions and 24 genes.

- 1,4-alpha-D-glucan [extracellular space] => 1,4-alpha-D-glucan [periplasm]. 1,4-alpha-D-glucan transport via diffusion (extracellular to periplasm) irreversible (EC 2.4.1.161), encoded by UM146_20300.
- N-Acetylneuraminate [extracellular space] <=> N-Acetylneuraminate [periplasm]. N-acetylneuraminate transport via diffusion (extracellular to periplasm), encoded by UM146_22240 or UM146_12900 or UM146_05725.
- Adenosine [extracellular space] <=> Adenosine [periplasm]. adenosine transport via diffusion (extracellular to periplasm), encoded by UM146_15305.
- Adenosylcobalamin [extracellular space] + H+ [periplasm] => Adenosylcobalamin [periplasm] + H+ [cytosol]. Adenosylcobalimin transport via ton system (extermal), encoded by UM146_20105 and (UM146_10810 and UM146_01340 and UM146_01335).
- aerobactin minus Fe3 [periplasm] + H+ [periplasm] => aerobactin minus Fe3 [extracellular space] + H+ [cytosol]. aerobactin secretion (to extracellular), no gene assigned.
- Aerobactin [extracellular space] + H+ [periplasm] => Aerobactin [periplasm] + H+ [cytosol]. aerobactin transport via ton system (extracellular), no gene assigned.
- Cobinamide [extracellular space] + H+ [periplasm] => Cobinamide [periplasm] + H+ [cytosol]. Cobinamide transport via ton system (extermal), encoded by UM146_20105 and (UM146_10810 and UM146_01340 and UM146_01335).
- H+ [periplasm] + Cob(I)alamin [extracellular space] => H+ [cytosol] + Cob(I)alamin [periplasm]. Cob(1)alamin transport via ton system (extermal), encoded by UM146_20105 and (UM146_10810 and UM146_01340 and UM146_01335).
- Chloramphenicol [periplasm] + H+ [periplasm] => Chloramphenicol [extracellular space] + H+ [cytosol]. Chloramphenicol transport via TolC system, encoded by UM146_15045 and UM146_04320 and UM146_01130.
- coprogen [extracellular space] + H+ [periplasm] => H+ [cytosol] + coprogen [periplasm]. Coprogen transport via ton system (extracellular), encoded by UM146_11815 and (UM146_10810 and UM146_01340 and UM146_01335).
- Cu+ [cytosol] + H+ [extracellular space] => H+ [cytosol] + Cu+ [extracellular space]. copper transport out via proton antiport, encoded by UM146_14655 and UM146_14650 and UM146_14645 and UM146_14640.
- Deoxyadenosine [extracellular space] <=> Deoxyadenosine [periplasm]. deoxyadenosine transport via diffusion (extracellular to periplasm), encoded by UM146_15305.
- Deoxycytidine [extracellular space] <=> Deoxycytidine [periplasm]. deoxycytidine transport via diffusion (extracellular to periplasm), encoded by UM146_15305.
- Dodecanoate (n-C12:0) [extracellular space] => Dodecanoate (n-C12:0) [periplasm]. Fatty acid (dodecanoate) transport via facilitated irreversible diffusion (extracellular to periplasm), encoded by UM146_05095.
- H+ [periplasm] + doxorubicin [periplasm] => H+ [cytosol] + doxorubicin [extracellular space]. Doxorubicin transport via TolC system, encoded by UM146_15045 and UM146_04320 and UM146_01130.
- Deoxyuridine [extracellular space] <=> Deoxyuridine [periplasm]. deoxyuridine transport via diffusion (extracellular to periplasm), encoded by UM146_15305.
- ferric 2,3-dihydroxybenzoylserine [extracellular space] + H+ [periplasm] => ferric 2,3-dihydroxybenzoylserine [periplasm] + H+ [cytosol]. ferric 2,3-dihydroxybenzoylserine transport via ton system (extracellular), encoded by (UM146_13620 and (UM146_10810 and UM146_01340 and UM146_01335)) or (UM146_06015 and (UM146_10810 and UM146_01340 and UM146_01335)).
- Fe(III)hydroxamate [extracellular space] + H+ [periplasm] => Fe(III)hydroxamate [periplasm] + H+ [cytosol]. Fe(III)hydroxamine transport via ton system (extracellular), encoded by UM146_23565 and (UM146_10810 and UM146_01340 and UM146_01335).
- Ferrichrome [extracellular space] + H+ [periplasm] => Ferrichrome [periplasm] + H+ [cytosol]. ferrichrome transport via ton system (extracellular), encoded by UM146_23565 and (UM146_10810 and UM146_01340 and UM146_01335).
- Fe-enterobactin [extracellular space] + H+ [periplasm] => Fe-enterobactin [periplasm] + H+ [cytosol]. Fe-enterobactin transport via ton system (extracellular), encoded by UM146_14590 and (UM146_10810 and UM146_01340 and UM146_01335).
- ferroxamine [extracellular space] + H+ [periplasm] => H+ [cytosol] + ferroxamine [periplasm]. ferroxamine transport via ton system (extracellular), encoded by UM146_23565 and (UM146_10810 and UM146_01340 and UM146_01335).
- fusidic acid [periplasm] + H+ [periplasm] => H+ [cytosol] + fusidic acid [extracellular space]. Fusidic acid transport via TolC system, encoded by UM146_15045 and UM146_04320 and UM146_01130.
- D-Glucose [extracellular space] => D-Glucose [periplasm]. D-glucose transport via diffusion (extracellular to periplasm) irreversible, encoded by UM146_20300.
- Guanine [extracellular space] <=> Guanine [periplasm]. Guanine transport via diffusion (extracellular to periplasm), encoded by UM146_15305.
- Hexadecanoate (n-C16:0) [extracellular space] => Hexadecanoate (n-C16:0) [periplasm]. Hexadecanoate transport via facilitated irreversible diffusion (extracellular to periplasm), encoded by UM146_05095.
- Hexadecenoate (n-C16:1) [extracellular space] => Hexadecenoate (n-C16:1) [periplasm]. Hexadecenoate transport via facilitated irreversible diffusion (extracellular to periplasm), encoded by UM146_05095.
- Inosine [extracellular space] <=> Inosine [periplasm]. inosine transport via diffusion (extracellular to periplasm), encoded by UM146_15305.
- Maltohexaose [extracellular space] => Maltohexaose [periplasm]. maltohexaose transport via diffusion (extracellular to periplasm) irreversible, encoded by UM146_20300.
- Maltopentaose [extracellular space] => Maltopentaose [periplasm]. maltopentaoseMaltotriose transport via diffusion (extracellular to periplasm) irreversible, encoded by UM146_20300.
- Maltotriose [extracellular space] => Maltotriose [periplasm]. Maltotriose transport via diffusion (extracellular to periplasm) irreversible, encoded by UM146_20300.
- Maltotetraose [extracellular space] => Maltotetraose [periplasm]. maltotetraoseMaltotriose transport via diffusion (extracellular to periplasm) irreversible, encoded by UM146_20300.
- Maltose [extracellular space] => Maltose [periplasm]. maltoseMaltotriose transport via diffusion (extracellular to periplasm) irreversible, encoded by UM146_20300.
- minocycline [periplasm] + H+ [periplasm] => H+ [cytosol] + minocycline [extracellular space]. Minocycline transport via TolC system, encoded by UM146_15045 and UM146_04320 and UM146_01130.
- myo-Inositol hexakisphosphate [extracellular space] => myo-Inositol hexakisphosphate [periplasm]. myo-inositol phosphate transport via diffusion (extracellular to periplasm), no gene assigned.
- octadecanoate (n-C18:0) [extracellular space] => octadecanoate (n-C18:0) [periplasm]. Octadecanoate transport via facilitated irreversible diffusion (extracellular to periplasm), encoded by UM146_05095.
- octadecenoate (n-C18:1) [extracellular space] => octadecenoate (n-C18:1) [periplasm]. Octadecenoate (n-C18:1) transport via facilitated irreversible diffusion (extracellular to periplasm), encoded by UM146_05095.
- Protoheme [periplasm] => Protoheme [extracellular space]. protoheme transport irreversible out via diffusion (periplasm to extracellular), no gene assigned.
- tetradecanoate (n-C14:0) [extracellular space] => tetradecanoate (n-C14:0) [periplasm]. Tetradecanoate transport via facilitated irreversible diffusion (extracellular to periplasm), encoded by UM146_05095.
- tetradecenoate (n-C14:1) [extracellular space] => tetradecenoate (n-C14:1) [periplasm]. Tetradecenoate transport via facilitated irreversible diffusion (extracellular to periplasm), encoded by UM146_05095.
- tetracycline [periplasm] + H+ [periplasm] => H+ [cytosol] + tetracycline [extracellular space]. Tetracycline transport via TolC system, encoded by UM146_15045 and UM146_04320 and UM146_01130.
- Uridine [extracellular space] <=> Uridine [periplasm]. uridine transport via diffusion (extracellular to periplasm), encoded by UM146_15305.
- 4-Hydroxyphenylacetate [extracellular space] <=> 4-Hydroxyphenylacetate [periplasm]. 4-hydroxyphenylacetate transport via diffusion (extracellular to periplasm), encoded by UM146_16010 or UM146_12900 or UM146_10035 or UM146_05725.
- novobiocin [extracellular space] <=> novobiocin [periplasm]. Novobiocin transport via diffusion (extracellular to periplasm), spontaneous (no gene).
- novobiocin [periplasm] + H+ [periplasm] => novobiocin [extracellular space] + H+ [cytosol]. Novobiocin transport via TolC system, encoded by UM146_15045 and UM146_04320 and UM146_01130.
- rifampin [extracellular space] <=> rifampin [periplasm]. Rifampin transport via diffusion (extracellular to periplasm), spontaneous (no gene).
- rifampin [periplasm] + H+ [periplasm] => rifampin [extracellular space] + H+ [cytosol]. Rifampin transport via TolC system, encoded by UM146_15045 and UM146_04320 and UM146_01130.

Genes: UM146_20300, UM146_22240, UM146_12900, UM146_05725, UM146_15305, UM146_20105, UM146_10810, UM146_01340, UM146_01335, UM146_15045, UM146_04320, UM146_01130, UM146_11815, UM146_14655, UM146_14650, UM146_14645, UM146_14640, UM146_05095, UM146_13620, UM146_06015, UM146_23565, UM146_14590, UM146_16010, UM146_10035